Inorganic Ion Transport and Metabolism in an organism or community that the file does not name
Subsystem of SRR9205675.asm1 (Gibbons-Lab/2021_microbiome_course_data), a genome-scale metabolic model of an organism or community that the file does not name. It holds 59 reactions and 55 genes.
The model file names no subsystems; reactions are grouped by the subsystem or pathway that their identifiers have in BiGG, VMH, KEGG or MetaCyc, so a group may be only a fragment of its pathway.

1. Calcium / sodium antiporter (1:1)
   Calcium [cytosol] + Sodium [periplasm] <=> Calcium [periplasm] + Sodium [cytosol]
   Genes: k141_107_96

2. Cyanide sulfurtransferase (periplasmic), EC 2.8.1.1
   Hydrogen cyanide + Thiosulfate => H+ + Sulfite + Thiocyanate  (periplasm)
   Genes: k141_41_7

3. 23dhbsz3  Fe III import
   2-3-dihydroxybenzoylserine trimer-Fe-III [extracellular space] + H+ [periplasm] => 2-3-dihydroxybenzoylserine trimer-Fe-III [periplasm] + H+ [cytosol]
   Genes: k141_110_57

4. 23dhbsz3 Fe III transport via ABC system periplasm
   ATP [cytosol] + 2-3-dihydroxybenzoylserine trimer-Fe-III [periplasm] + H2O [cytosol] => ADP [cytosol] + 2-3-dihydroxybenzoylserine trimer-Fe-III [cytosol] + H+ [cytosol] + Phosphate [cytosol]
   Genes: k141_119_108 and k141_177_48

5. Fe3dhbzs3 Fe III reduction and offloading
   FADH2 + 2 2-3-dihydroxybenzoylserine trimer-Fe-III => 2 2-3-dihydroxybenzoylserine trimer + FAD + 2 Fe2+ + 4 H+  (cytosol)

6. 23DHBS polymer hydrolase
   2-3-dihydroxybenzoylserine trimer + H2O => 2-3-dihydroxybenzoylserine dimer + 2,3-dihydroxybenzoylserine + H+  (cytosol)

7. 23DHBS polymer hydrolase
   2-3-dihydroxybenzoylserine dimer + H2O => 2 2,3-dihydroxybenzoylserine + H+  (cytosol)

8. Iron (II) transport via ABC system (periplasm)
   ATP [cytosol] + Fe2+ [periplasm] + H2O [cytosol] => ADP [cytosol] + Fe2+ [cytosol] + H+ [cytosol] + Phosphate [cytosol]
   Genes: k141_119_226 or (k141_20_8 and k141_89_154)

9. Iron (II) transport in via proton symport (periplasm)
   Fe2+ [periplasm] + H+ [periplasm] => Fe2+ [cytosol] + H+ [cytosol]
   Genes: k141_190_7

10. Iron (+2) transport in via permease (no H+)
   Fe2+ [periplasm] => Fe2+ [cytosol]
   Genes: k141_118_8

11. Iron transport from ferric-dicitrate via ABC system (periplasm)
   ATP [cytosol] + Fe(III)dicitrate [periplasm] + H2O [cytosol] => ADP [cytosol] + 2 Citrate [cytosol] + Iron (Fe3+) [cytosol] + H+ [cytosol] + Phosphate [cytosol]
   Genes: k141_119_107 or (k141_119_108 and k141_119_157) or (k141_119_108 and k141_177_48)

12. Fe-enterobactin transport via ABC system (periplasm), EC 3.6.3.34
   ATP [cytosol] + Fe-enterobactin [periplasm] + H2O [cytosol] => ADP [cytosol] + Fe-enterobactin [cytosol] + H+ [cytosol] + Phosphate [cytosol]
   Genes: k141_119_108 and k141_177_48

13. Fe-enterobactin reduction (Fe(III)-unloading)
   FADH2 + 2 Fe-enterobactin => 2 Enterochelin + FAD + 2 Fe2+ + 2 H+  (cytosol)

14. Enterochelin transport (secretion periplasm)
   Enterochelin [periplasm] + H+ [periplasm] => Enterochelin [extracellular space] + H+ [cytosol]

15. Ferroxidase, EC 1.16.3.1
   4 Fe2+ + 4 H+ + O2 => 4 Iron (Fe3+) + 2 H2O  (periplasm)

16. Iron (III) transport via ABC system (periplasm to cytoplasm), EC 3.6.3.30
   ATP [cytosol] + Iron (Fe3+) [periplasm] + H2O [cytosol] => ADP [cytosol] + Iron (Fe3+) [cytosol] + H+ [cytosol] + Phosphate [cytosol]
   Genes: k141_121_23 or k141_65_7 or (k141_119_66 and k141_121_23)

17. Hydrogen sulfide oxidation
   Hydrogen sulfide + 2 O2 => 2 H+ + Sulfate  (cytosol)
   Genes: none (spontaneous)

18. Mercury (Hg+2) ABC transporter (periplasm)
   ATP [cytosol] + H2O [cytosol] + Mercury charged 2 [cytosol] => ADP [cytosol] + H+ [cytosol] + Mercury charged 2 [periplasm] + Phosphate [cytosol]
   Genes: k141_41_32

19. Magnesium (+2) transport in via diffusion
   Magnesium [periplasm] => Magnesium [cytosol]
   Genes: k141_117_13 or k141_50_38

20. Magnesium (Mg+2) ABC transporter (ubtake, periplasm), EC 3.6.3.2
   ATP [cytosol] + H2O [cytosol] + Magnesium [periplasm] => ADP [cytosol] + H+ [cytosol] + Magnesium [cytosol] + Phosphate [cytosol]
   Genes: k141_186_281 or k141_41_48 or (k141_50_38 and k141_54_52)

21. Manganese transport in via permease (no H+)
   Manganese [periplasm] => Manganese [cytosol]
   Genes: k141_118_8

22. Manganese Mn2 transport via ABC system periplasm, EC 3.6.3.35
   ATP [cytosol] + H2O [cytosol] + Manganese [periplasm] => ADP [cytosol] + H+ [cytosol] + Manganese [cytosol] + Phosphate [cytosol]
   Genes: k141_153_63 or k141_20_8 or k141_5_3 or (k141_20_8 and k141_89_154)

23. Sodium transport out via proton antiport (cytoplasm to periplasm)
   H+ [periplasm] + Sodium [cytosol] => H+ [cytosol] + Sodium [periplasm]
   Genes: k141_114_25 or k141_145_21 or k141_164_55 or k141_6_49

24. Ammonia reversible transport (periplasm)
   Ammonium [periplasm] <=> Ammonium [cytosol]
   Genes: k141_8_61 (can also be spontaneous)

25. Nitrite transport in via proton symport, reversible (periplasm)
   H+ [periplasm] + Nitrite [periplasm] => H+ [cytosol] + Nitrite [cytosol]
   Genes: k141_92_21

26. O2 transport via diffusion (periplasm)
   O2 [periplasm] <=> O2 [cytosol]
   Genes: none (spontaneous)

27. Phosphate reversible transport via symport (periplasm)
   H+ [periplasm] + Phosphate [periplasm] => H+ [cytosol] + Phosphate [cytosol]
   Genes: k141_6_48

28. Phosphate export via facillated diffusion (periplasm)
   Phosphate [cytosol] => Phosphate [periplasm]
   Genes: k141_41_43

29. Phosphate transport via ABC system (uptake, periplasm), EC 3.6.3.27
   ATP [cytosol] + H2O [cytosol] + Phosphate [periplasm] => ADP [cytosol] + H+ [cytosol] + 2 Phosphate [cytosol]
   Genes: k141_97_23 and k141_97_24 and k141_97_25

30. Salmochelin S4 Fe III transport via ABC system periplasm
   ATP [cytosol] + H2O [cytosol] + Salmochelin-S4-Fe-III [periplasm] => ADP [cytosol] + H+ [cytosol] + Phosphate [cytosol] + Salmochelin-S4-Fe-III [cytosol]
   Genes: k141_119_108 and k141_177_48

31. Salmochelin S4 Fe III reduction Fe III unloading
   FADH2 + 2 Salmochelin-S4-Fe-III => FAD + 2 Fe2+ + 4 H+ + 2 Salmochelin-S4  (cytosol)

32. Salmochelin S4 transport secretion periplasm
   H+ [periplasm] + Salmochelin-S4 [periplasm] => H+ [cytosol] + Salmochelin-S4 [extracellular space]

33. Selenite transport via diffusion, cytosol
   Selenite [extracellular space] <=> Selenite [cytosol]

34. Selenatenate transport via ABC system (periplasm)
   ATP [cytosol] + H2O [cytosol] + Selenate [periplasm] => ADP [cytosol] + H+ [cytosol] + Phosphate [cytosol] + Selenate [cytosol]
   Genes: k141_119_157 or k141_119_66

35. SELt
   Selenate [extracellular space] <=> Selenate [cytosol]

36. Selenate transport via proton symport (periplasm)
   2 H+ [periplasm] + Selenate [periplasm] => 2 H+ [cytosol] + Selenate [cytosol]
   Genes: k141_119_66

37. Selenite ABC transporter (periplasm)
   ATP [cytosol] + H2O [cytosol] + Selenite [periplasm] => ADP [cytosol] + H+ [cytosol] + Phosphate [cytosol] + Selenite [cytosol]
   Genes: k141_119_66

38. Selenite transport via proton symport (periplasm)
   H+ [periplasm] + Selenite [periplasm] => H+ [cytosol] + Selenite [cytosol]
   Genes: k141_119_66

39. Sulfate transport in via proton symport (periplasm to cytoplasm)
   H+ [periplasm] + Sulfate [periplasm] => H+ [cytosol] + Sulfate [cytosol]
   Genes: k141_124_12

40. Sulfate transport via ABC system (periplasm), EC 3.6.3.25
   ATP [cytosol] + H2O [cytosol] + Sulfate [periplasm] => ADP [cytosol] + H+ [cytosol] + Phosphate [cytosol] + Sulfate [cytosol]
   Genes: k141_104_43 or k141_105_27 or k141_119_157 or k141_119_66 or k141_97_24 or (k141_104_43 and k141_97_24)

41. Thiosulfate transport via ABC system (periplasm), EC 3.6.3.25
   ATP [cytosol] + H2O [cytosol] + Thiosulfate [periplasm] => ADP [cytosol] + H+ [cytosol] + Phosphate [cytosol] + Thiosulfate [cytosol]
   Genes: k141_105_27 or k141_119_157 or k141_119_66

42. Cadmium (Cd+2) ABC transporter (periplasm), EC 3.6.3.3, 3.6.3.46
   ATP [cytosol] + Cadmium [cytosol] + H2O [cytosol] => ADP [cytosol] + Cadmium [periplasm] + H+ [cytosol] + Phosphate [cytosol]
   Genes: k141_41_32

43. Cadmium (+2) transport in via permease (no H+)
   Cadmium [periplasm] => Cadmium [cytosol]
   Genes: k141_118_8

44. Chloride transport out via proton antiport (2:1) (periplasm)
   2 Chloride [cytosol] + H+ [periplasm] => 2 Chloride [periplasm] + H+ [cytosol]
   Genes: k141_156_42 or k141_6_35

45. Chloride ion transport in via diffusion (periplasm)
   Chloride [periplasm] => Chloride [cytosol]

46. Cobalt (Co+2) ABC transporter (periplasm)
   ATP [cytosol] + Co2+ [cytosol] + H2O [cytosol] => ADP [cytosol] + Co2+ [periplasm] + H+ [cytosol] + Phosphate [cytosol]
   Genes: k141_119_157 or k141_41_32

47. Cobalt transport in via permease (no H+)
   Co2+ [periplasm] => Co2+ [cytosol]
   Genes: k141_117_13 or k141_118_8

48. Cobalt II transport via ABC system periplasm I
   ATP [cytosol] + Co2+ [periplasm] + H2O [cytosol] => ADP [cytosol] + Co2+ [cytosol] + H+ [cytosol] + Phosphate [cytosol]
   Genes: k141_119_157 or k141_145_12

49. Copper (Cu+2) ABC transporter (periplasm), EC 3.6.3.4
   ATP [cytosol] + Copper [cytosol] + H2O [cytosol] => ADP [cytosol] + Copper [periplasm] + H+ [cytosol] + Phosphate [cytosol]
   Genes: k141_186_155 or k141_41_32

50. Copper transport in via permease (no H+)
   Copper [periplasm] => Copper [cytosol]
   Genes: k141_118_8

51. Potassium ABC transporter (periplasm), EC 3.6.3.10, 3.6.3.12
   ATP [cytosol] + H2O [cytosol] + Potassium [periplasm] => ADP [cytosol] + H+ [cytosol] + Potassium [cytosol] + Phosphate [cytosol]
   Genes: (k141_16_3 and k141_16_4) or (k141_16_3 and k141_16_4 and k141_16_5) or (k141_16_3 and k141_16_4 and k141_16_5 and k141_16_8)

52. Potassium transport out via proton antiport (periplasm)
   H+ [periplasm] + Potassium [cytosol] => H+ [cytosol] + Potassium [periplasm]
   Genes: k141_50_57 or k141_6_49 or k141_74_17 or k141_84_43 or k141_95_3

53. Potassium transport in via proton symport (periplasm)
   H+ [periplasm] + Potassium [periplasm] => H+ [cytosol] + Potassium [cytosol]
   Genes: k141_54_41 or k141_54_50 or k141_6_19 or k141_92_13

54. Nickle (Ni+2) ABC transporter (periplasm), EC 3.6.3.24
   ATP [cytosol] + H2O [cytosol] + Nickel [cytosol] => ADP [cytosol] + H+ [cytosol] + Nickel [periplasm] + Phosphate [cytosol]
   Genes: k141_41_32

55. Nickel (+2) transport in via permease (no H+)
   Nickel [periplasm] => Nickel [cytosol]
   Genes: k141_117_13

56. Nickel transport via ABC system (uptake, periplasm), EC 3.6.3.24
   ATP [cytosol] + H2O [cytosol] + Nickel [periplasm] => ADP [cytosol] + H+ [cytosol] + Nickel [cytosol] + Phosphate [cytosol]
   Genes: k141_119_157 or k141_145_245 or k141_185_28 or k141_186_281

57. Zinc (Zn+2) ABC transporter, efflux (periplasm), EC 3.6.3.5
   ATP [cytosol] + H2O [cytosol] + Zinc [cytosol] => ADP [cytosol] + H+ [cytosol] + Phosphate [cytosol] + Zinc [periplasm]
   Genes: k141_41_32

58. Zinc transport in via permease (no H+)
   Zinc [periplasm] => Zinc [cytosol]
   Genes: k141_118_8

59. Zinc (Zn+2) transport via ABC system (periplasm), EC 3.6.3.5
   ATP [cytosol] + H2O [cytosol] + Zinc [periplasm] => ADP [cytosol] + H+ [cytosol] + Phosphate [cytosol] + Zinc [cytosol]
   Genes: k141_153_63 or k141_5_3 or (k141_153_63 and k141_89_154)

Genes: k141_107_96, k141_41_32, k141_118_8, k141_156_42, k141_6_35, k141_119_157, k141_117_13, k141_186_155, k141_41_7, k141_145_12, k141_119_108, k141_177_48, k141_110_57, k141_119_226, k141_20_8, k141_89_154, k141_190_7, k141_119_107, k141_121_23, k141_65_7, k141_119_66, k141_16_3, k141_16_4, k141_16_5, k141_16_8, k141_54_41, k141_54_50, k141_6_19, k141_92_13, k141_50_57, k141_6_49, k141_74_17, k141_84_43, k141_95_3, k141_50_38, k141_186_281, k141_41_48, k141_54_52, k141_153_63, k141_5_3, k141_114_25, k141_145_21, k141_164_55, k141_8_61, k141_145_245, k141_185_28, k141_92_21, k141_6_48, k141_41_43, k141_97_23, k141_97_24, k141_97_25, k141_124_12, k141_104_43, k141_105_27